One subsystem of Model Exported from COBRA Toolbox (emilpaulitz/PCM), a genome-scale metabolic model of an organism or community that the file does not name: 9 reactions and 10 genes.

1. Acetate:CoA ligase (AMP-forming), EC 6.2.1.1
   Adenosine 5-triphosphate + CoA + Acetate -> Diphosphate, Pyrophosphate + Adenosine 5-monophosphate + [FA0705] CoA 2:0 [Acetyl coenzyme A]  (chloroplast)

2. acetyl-CoA:oxaloacetate C-acetyltransferase (thioester-hydrolysing), EC 2.3.3.1, 2.3.3.3, 2.3.3.5, 2.3.3.16
   H2O, water + [FA0705] CoA 2:0 [Acetyl coenzyme A] + Oxaloacetate -> CoA + H+, proton + Citrate  (chloroplast)

3. L-glutamate:ferredoxin oxidoreductase (transaminating), EC 1.4.7.1
   alpha-Ketoglutarate, 2-Oxoglutarate + Glutamine + 2 H+, proton + 2 Reduced ferredoxin -> 2 Glutamate + 2 Oxidized ferredoxin  (chloroplast)
   Genes: ATSus_1_2G40180 or ATSus_1_5G13010 or ATSus_1_5G52260

4. citrate hydro-lyase (cis-aconitate-forming), EC 4.2.1.3
   Citrate <-> H2O, water + cis-Aconitate  (chloroplast)
   Genes: ATSus_1_2G13760

5. isocitrate hydro-lyase (cis-aconitate-forming), EC 4.2.1.3
   Isocitrate <-> H2O, water + cis-Aconitate  (chloroplast)
   Genes: ATSus_1_2G13760

6. 10-formyltetrahydrofolate amidohydrolase, EC 3.5.1.10
   H2O, water + 10-Formyltetrahydrofolate -> Formate + H+, proton + 5,6,7,8-Tetrahydrofolate  (chloroplast)
   Genes: GRMZM2G019437_T03.CDS or GRMZM2G155626_T01.CDS or GRMZM2G019437_T01.CDS or GRMZM2G019437_T02.CDS or GRMZM2G168281_T01.CDS
   Note: Evidence and GPR from Uniprot or BRENDA

7. D-glycerate:NAD+ 2-oxidoreductase, EC 1.1.1.26, 1.1.1.29, 1.1.1.81
   NADH + Hydroxypyruvate -> NAD+ + Glycerate  (chloroplast)
   Note: Imported from aragem model, gpr from Uniprot

8. hydrogen-peroxide:hydrogen-peroxide oxidoreductase, EC 1.11.1.21, 1.11.1.6
   2 Hydrogen peroxide -> 2 H2O, water + O2, oxygen  (chloroplast)
   Note: Imported from aragem model, gpr from Uniprot

9. D-glycerate:NADP+ 2-oxidoreductase, EC 1.1.1.79, 1.1.1.81
   NADPH + Hydroxypyruvate -> NADP+ + Glycerate  (chloroplast)
   Genes: At1g17650
   Note: Imported from aragem model, gpr from Uniprot

Genes: ATSus_1_2G40180, ATSus_1_5G13010, ATSus_1_5G52260, ATSus_1_2G13760, At1g17650, GRMZM2G019437_T03.CDS, GRMZM2G155626_T01.CDS, GRMZM2G019437_T01.CDS, GRMZM2G019437_T02.CDS, GRMZM2G168281_T01.CDS

Subsystem: Glyoxylate and dicarboxylate metabolism